Phenylalanine metabolism in Campylobacter gracilis
Subsystem of 824.5 (emmamglass/PATHGENN), a genome-scale metabolic model of Campylobacter gracilis. It holds 9 reactions and 13 genes.
The model file names no subsystems; reactions are grouped by the subsystem or pathway that their identifiers have in BiGG, VMH, KEGG or MetaCyc, so a group may be only a fragment of its pathway.
Gene identifiers with a prefix, such as vei:Veis_0353, appear to be sequence matches in KEGG and can belong to other species.

1. 2-phenylacetamide amidohydrolase (rxn32389_c), EC 3.5.1.4
   2-Phenylacetamide + H2O + H+ ⇌ PACT + NH3  (cytosol)
   Genes: vei:Veis_0353 or lagg:B0E33_10030

2. Phenylacetate-Coa Ligase (rxn30045_c), EC 6.2.1.30
   ATP + CoA + PACT → Phenylacetyl-CoA + PPi + AMP + 2 H+  (cytosol)
   Genes: cgra:CGRAC_0732 or dba:Dbac_1405

3. phenylacetyl-CoA:quinone oxidoreductase (rxn04999_c), EC 1.17.5.1
   H2O + 2 Chinone + Phenylacetyl-CoA ⇌ Phenylglyoxylyl-CoA + 2 Quinol  (cytosol)
   Genes: acom:CEW83_03760 or azo:azo1947 or shd:SUTH_01621

4. phenylglyoxylyl-CoA hydrolase (rxn05047_c), EC 3.1.2.25
   H2O + Phenylglyoxylyl-CoA → Benzoylformate + CoA + H+  (cytosol)
   Genes: acom:CEW83_03760 or azo:azo1947 or shd:SUTH_01621

5. N-Benzoylglycine amidohydrolase (rxn01037_c), EC 3.5.1.32
   Hippurate + H2O ⇌ Glycine + Benzoate  (cytosol)
   Genes: serm:CLM71_11395

6. 2-hydroxy-6-ketononotrienedioate hydrolase (rxn04604_c), EC 3.7.1.-, 3.7.1.14
   2-Hydroxy-6-ketononatrienedioate + H2O → Oxopent-4-enoate + H+ + Fumarate  (cytosol)
   Genes: crx:CRECT_1183

7. 2-Hydroxy-6-Oxonona-2,4-Diene-1,9-Dioate Succinylhydrolase (rxn01895_c), EC 3.7.1.-, 3.7.1.14
   2-Hydroxy-6-oxonona-2,4-diene-1,9-dioate + H2O → Succinate + H+ + Oxopent-4-enoate  (cytosol)
   Genes: crx:CRECT_1183

8. D-Phenylalanine:2-oxoglutarate aminotransferase (rxn01156_c), EC 2.6.1.21
   D-Phenylalanine + 2-Oxoglutarate ⇌ Phenylpyruvate + D-Glutamate  (cytosol)
   Genes: cgra:CGRAC_1036

9. Phenylalanine Transaminase (rxn38254_c), EC 2.6.1.1, 2.6.1.5, 2.6.1.57
   L-Glutamate + Phenylpyruvate ⇌ 2-Oxoglutarate + L-Phenylalanine  (cytosol)
   Genes: cgra:CGRAC_1213 or cgra:CGRAC_0733 or cgra:CGRAC_0433